output_orthofinder_from_UTI89 (PaulineGHG/aucomana): Bifidobacterium shunt
Organism: an organism or community that the file does not name
12 reactions and 24 genes.

1. transketolase II (1TRANSKETO-RXN)
   D-sedoheptulose 7-phosphate + D-glyceraldehyde 3-phosphate <-> D-ribose 5-phosphate + D-xylulose 5-phosphate  (cytosol)
   Genes: (SF2507) or (SF2507) or (SF2925)

2. ribose 5-phosphate isomerase B (RIB5PISOM-RXN)
   D-ribose 5-phosphate <-> D-ribulose 5-phosphate  (cytosol)
   Genes: SF2899

3. D-ribulose-5-phosphate 3-epimerase (RIBULP3EPIM-RXN)
   D-ribulose 5-phosphate <-> D-xylulose 5-phosphate  (cytosol)
   Genes: SF3404

4. enolase (2PGADEHYDRAT-RXN)
   2-phospho-D-glycerate <-> H2O + phosphoenolpyruvate  (cytosol)
   Genes: SF2794

5. pyruvate kinase I (PEPDEPHOS-RXN)
   H+ + phosphoenolpyruvate + ADP -> pyruvate + ATP  (cytosol)
   Genes: (SF1864) or (SF1705)

6. 2,3-bisphosphoglycerate-independent phosphoglycerate mutase (3PGAREARR-RXN)
   2-phospho-D-glycerate <-> 3-phospho-D-glycerate  (cytosol)
   Genes: (SF0549) or (SF3651)

7. phosphoglycerate kinase (PHOSGLYPHOS-RXN)
   3-phospho-D-glycerate + ATP <-> 3-phospho-D-glyceroyl phosphate + ADP  (cytosol)
   Genes: SF2911

8. glyceraldehyde-3-phosphate dehydrogenase A (GAPOXNPHOSPHN-RXN)
   D-glyceraldehyde 3-phosphate + phosphate + NAD+ <-> H+ + 3-phospho-D-glyceroyl phosphate + NADH  (cytosol)
   Genes: (SF1444) or (SF1795)

9. acetate kinase (ACETATEKIN-RXN)
   ATP + acetate <-> ADP + acetyl phosphate  (cytosol)
   Genes: (SF3155) or (SF2372)

10. putative NAGC-like transcriptional regulator (GLUCOKIN-RXN)
   D-glucopyranose + ATP -> D-glucopyranose 6-phosphate + ADP + H+  (cytosol)
   Genes: (SF1123) or (SF1202) or (SF2454) or (SF3258) or (SF1203) or (SF0617) or (SF1615)

11. glucose-6-phosphate isomerase (PGLUCISOM-RXN)
   D-glucopyranose 6-phosphate <-> β-D-fructofuranose 6-phosphate  (cytosol)
   Genes: SF4180

12. transaldolase B (TRANSALDOL-RXN)
   D-sedoheptulose 7-phosphate + D-glyceraldehyde 3-phosphate <-> β-D-fructofuranose 6-phosphate + D-erythrose 4-phosphate  (cytosol)
   Genes: (SF2506) or (SF0009)

Genes: SF2507, SF2925, SF2794, SF0549, SF3651, SF3155, SF2372, SF1444, SF1795, SF1123, SF1202, SF2454, SF3258, SF1203, SF0617, SF1615, SF1864, SF1705, SF4180, SF2911, SF2899, SF3404, SF2506, SF0009